ABC transporters - Exiguobacterium sp. Helios
KEGG pathway exh02010
Organism: Exiguobacterium sp. Helios (Prokaryotes > Bacteria > Bacilli > Exiguobacterium)
Projected from a reference pathway through KEGG orthologs, so not all of it need apply to this organism.
Only part of this genome's gene assignments is listed here.
Class: Environmental Information Processing > Membrane transport

The ATP-binding cassette (ABC) transporters form one of the largest known protein families, and are widespread in bacteria, archaea, and eukaryotes. They couple ATP hydrolysis to active transport of a wide variety of substrates such as ions, sugars, lipids, sterols, peptides, proteins, and drugs. The structure of a prokaryotic ABC transporter usually consists of three components; typically two integral membrane proteins each having six transmembrane segments, two peripheral proteins that bind and hydrolyze ATP, and a periplasmic (or lipoprotein) substrate-binding protein. Many of the genes for the three components form operons as in fact observed in many bacterial and archaeal genomes. On the other hand, in a typical eukaryotic ABC transporter, the membrane spanning protein and the ATP-binding protein are fused, forming a multi-domain protein with the membrane-spanning domain (MSD) and the nucleotide-binding domain (NBD).

Interactions and regulation (reference wiring, genes placed by orthology):
- Key: -> activation, -| inhibition, => induced expression, =| repressed expression, --- binding, -+- dissociation, ..> indirect effect, -/- lost interaction, ... state change.
- Orthophosphate is linked to the complex of pstA + pstC (relation type not given)
- L-Glutamine is linked to HNY42_10325 [glnP] (relation type not given)
- L-Arginine/L-Lysine/L-Histidine is linked to the complex of HNY42_06270 [artQ] + HNY42_06275 [artR] (relation type not given)
- Maltose/Maltodextrin is linked to ugpC (relation type not given)
- Galactose oligosaccharide/Cyclomaltodextrin/Maltodextrin is linked to the complex of ugpC + HNY42_10090 [ganP] (relation type not given)
- Melibiose/Raffinose/Isomaltotriose is linked to ugpC (relation type not given)
- Mannitol/D-Sorbitol is linked to ugpC (relation type not given)
- D-Methionine is linked to the complex of HNY42_15280 [metN] + HNY42_15270 [metQ] (relation type not given)
- Sucrose/Maltose/alpha,alpha-Trehalose is linked to ugpC (relation type not given)
- Oligopeptide is linked to the complex of HNY42_12060 [oppF] + HNY42_14350 [oppA] (relation type not given)
- Nickel(2+) is linked to the complex of nikC + nikA (relation type not given)
- Cellobiose is linked to ugpC (relation type not given)
- alpha-1,5-L-Arabinobiose/alpha-1,5-L-Arabinotriose/alpha-1,5-L-Arabinotetraose is linked to ugpC (relation type not given)
- Chitobiose is linked to ugpC (relation type not given)
- Manganese is linked to HNY42_15425 [mntA] (relation type not given)
- D-Glucose/D-Mannose is linked to ugpC (relation type not given)
- AI-2/D-Ribose/D-Xylose is linked to rbsC (relation type not given)

Genes:
- pstC (HNY42_05875): phosphate transport system permease protein [K02037]
- pstA (HNY42_05880): phosphate transport system permease protein [K02038]
- HNY42_15280: methionine ABC transporter ATP-binding protein [K02071]
- HNY42_15270: MetQ/NlpA family ABC transporter substrate-binding protein [K02073]
- rbsD (HNY42_13670): D-ribose pyranase [K06726; EC 5.4.99.62]
- ftsE (HNY42_13890): cell division transport system ATP-binding protein [K09812]
- HNY42_10325: amino acid ABC transporter permease [K10037]
- ugpC (HNY42_04980): multiple sugar transport system ATP-binding protein [K10112; EC 7.5.2.-]
- rbsC (HNY42_13660): ribose transport system permease protein [K10440]
- HNY42_12060: ATP-binding cassette domain-containing protein [K10823]
- HNY42_14350: peptide ABC transporter substrate-binding protein [K15580]
- nikA (HNY42_08510): nickel transport system substrate-binding protein [K15584]
- nikC (HNY42_08520): nickel ABC transporter permease subunit NikC [K15586]
- HNY42_10090: sugar ABC transporter permease [K15771]
- cydC (HNY42_02380): ATP-binding cassette, subfamily C, bacterial CydC [K16012]
- cydD (HNY42_02375): ATP-binding cassette, subfamily C, bacterial CydD [K16013]
- HNY42_15195: hypothetical protein [K16919]
- HNY42_06270: amino acid ABC transporter permease [K17077]
- HNY42_04750: ATP-binding cassette domain-containing protein [K18889]
- HNY42_15425: metal ABC transporter ATP-binding protein [K19973; EC 7.2.2.5]
- HNY42_06275: amino acid ABC transporter ATP-binding protein [K23060; EC 7.4.2.1]
